Cardiolipin Biosynthesis CL(10:0/10:0/12:0/i-19:0) (SMP0175368)

Organism: Homo sapiens
Category: Metabolic

Reactions among these elements:
1. Dihydroxyacetone phosphate + NADH => Glycerol 3-phosphate + NAD; catalyst: Glycerol-3-phosphate dehydrogenase [NAD(+)], cytoplasmic (GPD1)
2. Decanoyl-CoA + Glycerol 3-phosphate => Coenzyme A + LysoPA(10:0/0:0); catalyst: Glycerol-3-phosphate acyltransferase (GPAM), glycerol-3-phosphate acyltransferase
3. LysoPA(10:0/0:0) + Decanoyl-CoA => Coenzyme A + PA(10:0/10:0); catalyst: 1-Acyl-sn-glycerol-3-phosphate acyltransferase epsilon

Proteins:
Glycerol-3-phosphate dehydrogenase [NAD(+)], cytoplasmic (GPD1, P21695); 1-Acyl-sn-glycerol-3-phosphate acyltransferase epsilon (AGPAT5, Q9NUQ2); Phosphatidate cytidylyltransferase 2 (CDS2, O95674); CDP-diacylglycerol--glycerol-3-phosphate 3-phosphatidyltransferase, mitochondrial (PGS1, Q32NB8); Phosphatidylglycerophosphatase and protein-tyrosine phosphatase 1 (PTPMT1, Q8WUK0); Cardiolipin synthase (CRLS1, Q9UJA2); Glycerol-3-phosphate acyltransferase

Genes in the diagram:
GPAM

Metabolites:
CDP-DG(10:0/10:0); CDP-DG(12:0/i-19:0); Coenzyme A; Cytidine monophosphate; Cytidine triphosphate; Decanoyl-CoA; Dihydroxyacetone phosphate; Glycerol 3-phosphate; Hydrogen Ion; LysoPA(10:0/0:0); NAD; NADH; PA(10:0/10:0); PG(16:0/16:0); PGP(10:0/10:0); Phosphate; Pyrophosphate; Water

Summary:
Cardiolipin (CL) is an important component of the inner mitochondrial membrane where it constitutes about 20% of the total lipid composition. It is essential for the optimal function of numerous enzymes that are involved in mitochondrial energy metabolism (Wikipedia). Cardiolipin biosynthesis occurs mainly in the mitochondria, but there also exists an alternative synthesis route for CDP-diacylglycerol that takes place in the endoplasmic reticulum. This second route may supplement this pathway. All membrane-localized enzymes are coloured dark green in the image. First, dihydroxyacetone phosphate (or glycerone phosphate) from glycolysis is used by the cytosolic enzyme glycerol-3-phosphate dehydrogenase [NAD(+)] to synthesize sn-glycerol 3-phosphate. Second, the mitochondrial outer membrane enzyme glycerol-3-phosphate acyltransferase esterifies an acyl-group to the sn-1 position of sn-glycerol 3-phosphate to form 1-acyl-sn-glycerol 3-phosphate (lysophosphatidic acid or LPA). Third, the enzyme 1-acyl-sn-glycerol-3-phosphate acyltransferase converts LPA into phosphatidic acid (PA or 1,2-diacyl-sn-glycerol 3-phosphate) by esterifying an acyl-group to the sn-2 position of the glycerol backbone. PA is then transferred to the inner mitochondrial membrane to continue cardiolipin synthesis. Fourth, magnesium-dependent phosphatidate cytidylyltransferase catalyzes the conversion of PA into CDP-diacylglycerol. Fifth, CDP-diacylglycerol--glycerol-3-phosphate 3-phosphatidyltransferase synthesizes phosphatidylglycerophosphate (PGP). Sixth, phosphatidylglycerophosphatase and protein-tyrosine phosphatase dephosphorylates PGP to form phosphatidylglycerol (PG). Last, cardiolipin synthase catalyzes the synthesis of cardiolipin by transferring a phosphatidyl group from a second CDP-diacylglycerol to PG. It requires a divalent metal cation cofactor.

References:
PMID 16678169, PMID 21173190, PMID 22409430, PMID 18238778, PMID 16460752, PMID 24549054, PMID 7772607, PMID 14702039, PMID 17974005